AGORA2 Enterococcus faecium EnGen0312: Cholesterol metabolism
Organism: Enterococcus faecium EnGen0312
5 reactions and 5 genes.

- Dimethylallyl diphosphate + Isopentenyl diphosphate → Geranyl diphosphate + Diphosphate in the cytosol. Dimethylallyltranstransferase (EC 2.5.1.1), encoded by UKQ_RS07385 and unknown genes. Rhea 22411; KEGG R01658; MetaNetX MNXR97512.
- Geranyl diphosphate + Isopentenyl diphosphate → Farnesyl diphosphate + Diphosphate in the cytosol. Geranyltranstransferase (EC 2.5.1.10), encoded by unknown genes and UKQ_RS07385) or UKQ_RS07385. Rhea 19364; KEGG R02003; MetaNetX MNXR99634.
- Farnesyl diphosphate + Isopentenyl diphosphate → 2-trans,6-trans,10-trans-geranylgeranyl diphosphate(3-) + Diphosphate in the cytosol. Farnesyltranstransferase (EC 2.5.1.29), encoded by UKQ_RS13000 or UKQ_RS12995. MetaNetX MNXR55435.
- Farnesyl diphosphate + Isopentenyl diphosphate → Diphosphate + trans,trans,cis-Geranylgeranyl diphosphate in the cytosol. Farnesyltranstransferase (Trans, Trans, Cis-Geranylgeranyl Diphosphate-Generating) (EC 2.5.1.-), encoded by UKQ_RS14685. MetaNetX MNXR99666.
- H+ + NADH + O2 + squalene → (S)-2,3-epoxysqualene + H2O + NAD+ in the cytosol. Squalene epoxidase (nad[c]), encoded by E6A31_RS04150. MetaNetX MNXR4898.

Genes: UKQ_RS07385, UKQ_RS13000, UKQ_RS12995, UKQ_RS14685, E6A31_RS04150